One subsystem of Andres (Talon-Jost/SynCom), a genome-scale metabolic model of an organism or community that the file does not name: 20 reactions and 8 genes.

1. Succinyl-CoA:L-homoserine O-succinyltransferase, EC 2.3.1.46
   Succinyl-CoA + L-Homoserine → CoA + O-Succinyl-L-homoserine  (cytosol)
   Genes: gnl_DSMZ_unitig_0_quiver_consensus_6609298_6610434

2. O-Succinyl-L-homoserine succinate-lyase (adding cysteine), EC 2.5.1.48
   H+ + Succinate + Cystathionine ⇌ L-Cysteine + O-Succinyl-L-homoserine  (cytosol)
   Genes: gnl_DSMZ_unitig_0_quiver_consensus_2224730_2225908 or gnl_DSMZ_unitig_0_quiver_consensus_4082513_4083709

3. L-Cysteine hydrogen-sulfide-lyase (deaminating; pyruvate-forming), EC 4.4.1.13, 4.4.1.6, 4.4.1.8
   H2O + L-Cysteine → H+ + Pyruvate + NH3 + H2S  (cytosol)
   Genes: gnl_DSMZ_unitig_0_quiver_consensus_2224877_2225908 or gnl_DSMZ_unitig_0_quiver_consensus_4082513_4083709 or gnl_DSMZ_unitig_0_quiver_consensus_586561_585299

4. L-Cystine L-Cysteine-lyase (deaminating), EC 4.4.1.13, 4.4.1.6, 4.4.1.8
   H2O + L-Cystine ⇌ Pyruvate + NH3 + Thiocysteine  (cytosol)
   Genes: gnl_DSMZ_unitig_0_quiver_consensus_2224877_2225908 or gnl_DSMZ_unitig_0_quiver_consensus_4082513_4083709 or gnl_DSMZ_unitig_0_quiver_consensus_586561_585299

5. O4-succinyl-L-homoserine:hydrogen sulfide S-(3-amino-3-carboxypropyl)transferase, EC 2.5.1.48
   H2S + O-Succinyl-L-homoserine ⇌ Succinate + Homocysteine  (cytosol)
   Genes: gnl_DSMZ_unitig_0_quiver_consensus_2224730_2225908 or gnl_DSMZ_unitig_0_quiver_consensus_4082513_4083709

6. O4-succinyl-L-homoserine:L-selenocysteine Se-(3-amino-3-carboxypropyl)transferase, EC 2.5.1.48
   Selenocysteine + O-Succinylhomoserine ⇌ H+ + Succinate + Selenocystathionine  (cytosol)
   Genes: gnl_DSMZ_unitig_0_quiver_consensus_2224730_2225908 or gnl_DSMZ_unitig_0_quiver_consensus_4082513_4083709

7. O-Succinyl-L-homoserine succinate-lyase (adding cysteine), EC 2.5.1.48
   L-Cysteine + O-Succinyl-L-homoserine ⇌ H+ + Succinate + (2R)-2-azaniumyl-4-{[(2R)-2-azaniumyl-2-carboxylatoethyl]sulfanyl}butanoate  (cytosol)
   Genes: gnl_DSMZ_unitig_0_quiver_consensus_2224730_2225908 or gnl_DSMZ_unitig_0_quiver_consensus_4082513_4083709

8. L-cystathionine L-homocysteine-lyase (deaminating; pyruvate-forming), EC 4.4.1.13, 4.4.1.6, 4.4.1.8
   H2O + (2R)-2-azaniumyl-4-{[(2R)-2-azaniumyl-2-carboxylatoethyl]sulfanyl}butanoate → Pyruvate + NH3 + Homocysteine  (cytosol)
   Genes: gnl_DSMZ_unitig_0_quiver_consensus_2224730_2225908 or gnl_DSMZ_unitig_0_quiver_consensus_4082513_4083709 or gnl_DSMZ_unitig_0_quiver_consensus_586552_585299

9. 5-Methyltetrahydrofolate:L-homocysteine S-methyltransferase, EC 2.1.1.13
   Homocysteine + 5-Methyltetrahydrofolate → L-Methionine + Tetrahydrofolate  (cytosol)
   Genes: gnl_DSMZ_unitig_0_quiver_consensus_4209355_4212930

10. 5-Methyltetrahydropteroyltri-L-glutamate:L-homocysteine S-methyltransferase, EC 2.1.1.14
   Homocysteine + 5-Methyltetrahydropteroyltri-L-glutamate → L-Methionine + Tetrahydropteroyltri-L-glutamate  (cytosol)
   Genes: gnl_DSMZ_unitig_0_quiver_consensus_2408137_2410416

11. 5-methyltetrahydropteroyltri-L-glutamate:L-selenohomocysteine Se-methyltransferase, EC 2.1.1.14
   5-Methyltetrahydropteroyltri-L-glutamate + Selenohomocysteine ⇌ Tetrahydropteroyltri-L-glutamate + Selenomethionine  (cytosol)
   Genes: gnl_DSMZ_unitig_0_quiver_consensus_2408137_2410416 or gnl_DSMZ_unitig_0_quiver_consensus_4209355_4212930

12. Selenocystathionine L-homocysteine-lyase (deaminating), EC 4.4.1.13, 4.4.1.6, 4.4.1.8
   H2O + Selenocystathionine → Pyruvate + NH3 + Selenohomocysteine  (cytosol)
   Genes: gnl_DSMZ_unitig_0_quiver_consensus_2224730_2225908 or gnl_DSMZ_unitig_0_quiver_consensus_4082513_4083709 or gnl_DSMZ_unitig_0_quiver_consensus_586552_585299

13. O-Acetylhomoserine succinate-lyase (adding cysteine), EC 2.5.1.48
   Selenocysteine + O-Acetylhomoserine ⇌ H+ + Acetate + Selenocystathionine  (cytosol)
   Genes: gnl_DSMZ_unitig_0_quiver_consensus_2224730_2225908 or gnl_DSMZ_unitig_0_quiver_consensus_4082513_4083709

14. O-Acetyl-L-homoserine succinate-lyase (adding cysteine), EC 2.5.1.48
   O-Acetyl-L-homoserine + L-Cysteine ⇌ H+ + Acetate + Cystathionine  (cytosol)
   Genes: gnl_DSMZ_unitig_0_quiver_consensus_2224730_2225908 or gnl_DSMZ_unitig_0_quiver_consensus_4082513_4083709

15. Cystathionine L-homocysteine-lyase (deaminating), EC 4.4.1.13, 4.4.1.6, 4.4.1.8
   H2O + Cystathionine → Pyruvate + NH3 + Homocysteine  (cytosol)
   Genes: gnl_DSMZ_unitig_0_quiver_consensus_2224730_2225908 or gnl_DSMZ_unitig_0_quiver_consensus_4082513_4083709 or gnl_DSMZ_unitig_0_quiver_consensus_586552_585299

16. O-phosphorylhomoserine:selenocysteine Se-(3-amino-3-carboxypropyl)transferase, EC 2.5.1.48
   Selenocysteine + O-Phosphorylhomoserine ⇌ Phosphate + H+ + Selenocystathionine  (cytosol)
   Genes: gnl_DSMZ_unitig_0_quiver_consensus_2224730_2225908 or gnl_DSMZ_unitig_0_quiver_consensus_4082513_4083709

17. O-succinylhomoserine lyase (methanethiol), EC 2.5.1.48
   MTTL + O-Succinyl-L-homoserine → H+ + L-Methionine + Succinate  (cytosol)
   Genes: gnl_DSMZ_unitig_0_quiver_consensus_2224730_2225908 or gnl_DSMZ_unitig_0_quiver_consensus_4082513_4083709

18. S-Alkyl-L-cysteine alkylthiol-lyase (deaminating), EC 4.4.1.13, 4.4.1.6, 4.4.1.8
   H2O + H+ + S-Alkyl-L-cysteine → Pyruvate + NH3 + Alkyl thiol  (cytosol)
   Genes: gnl_DSMZ_unitig_0_quiver_consensus_2224730_2225908 or gnl_DSMZ_unitig_0_quiver_consensus_4082513_4083709 or gnl_DSMZ_unitig_0_quiver_consensus_586552_585299

19. RS-CH2-CH(NH3+)COO- thiol-lyase (deaminating), EC 4.4.1.13, 4.4.1.6, 4.4.1.8
   H2O + H+ + S-Aryl-L-cysteine → Pyruvate + NH3 + RSH  (cytosol)
   Genes: gnl_DSMZ_unitig_0_quiver_consensus_2224730_2225908 or gnl_DSMZ_unitig_0_quiver_consensus_4082513_4083709 or gnl_DSMZ_unitig_0_quiver_consensus_586552_585299

20. O-phosphorylhomoserine:selenocysteine Se-(3-amino-3-carboxypropyl)transferase, EC 2.5.1.48
   O-Phospho-L-homoserine + Selenocysteine → Phosphate + Selenocystathionine  (cytosol)
   Genes: gnl_DSMZ_unitig_0_quiver_consensus_2224730_2225908 or gnl_DSMZ_unitig_0_quiver_consensus_4082513_4083709

Genes: gnl_DSMZ_unitig_0_quiver_consensus_2224877_2225908, gnl_DSMZ_unitig_0_quiver_consensus_4082513_4083709, gnl_DSMZ_unitig_0_quiver_consensus_586561_585299, gnl_DSMZ_unitig_0_quiver_consensus_4209355_4212930, gnl_DSMZ_unitig_0_quiver_consensus_2224730_2225908, gnl_DSMZ_unitig_0_quiver_consensus_586552_585299, gnl_DSMZ_unitig_0_quiver_consensus_6609298_6610434, gnl_DSMZ_unitig_0_quiver_consensus_2408137_2410416

Subsystem: L-methionine biosynthesis I